A KEGG organism pathway
Organism: Streptococcus pyogenes M1 GAS (serotype M1) (Prokaryotes > Bacteria > Bacilli > Streptococcus)
Derived from the reference map by orthology, which does not show that the pathway is active here.

## Genes
  SPy_0457: putative cyclophilin-type protein [K03767; EC 5.2.1.8]

This pathway is Viral life cycle - HIV-1 - Streptococcus pyogenes M1 GAS (serotype M1).
KEGG pathway spy03250
Class: Genetic Information Processing > Information processing in viruses
